iGD1348_working (diCenzo-GC/ViNE_Reconstruction): Purine metabolism
Organism: an organism or community that the file does not name
56 reactions and 52 genes.
The model file names no subsystems; reactions are grouped by the subsystem or pathway that their identifiers have in BiGG, VMH, KEGG or MetaCyc, so a group may be only a fragment of its pathway.

reaction | equation | compartment | EC | gene rule | PMID
rxn00790: Amidophosphoribosyltransferase | H2O + L-Glutamine + PRPP → PPi + L-Glutamate + 5-Phosphoribosylamine | cytosol | 2.4.2.14 | smc00554 | -
rxn02895: Phosphoribosylamine--glycine ligase | ATP + Glycine + 5-Phosphoribosylamine → ADP + Phosphate + H+ + GAR | cytosol | 6.3.4.13 | smc00993 | -
rxn03004: Phosphoribosylglycinamide formyltransferase | 10-Formyltetrahydrofolate + GAR ⇌ H+ + Tetrahydrofolate + N-Formyl-GAR | cytosol | 2.1.2.2 | smc00614 or (sma2141 and unknown gene) | -
rxn03137: Phosphoribosylaminoimidazolecarboxamide formyltransferase | 10-Formyltetrahydrofolate + AICAR ⇌ Tetrahydrofolate + FAICAR | cytosol | 2.1.2.3 | smc04088 | -
rxn00832: IMP cyclohydrolase | H2O + IMP ⇌ FAICAR | cytosol | 2.1.2.3, 3.5.4.10 | smc04088 | -
rxn03084: Phosphoribosylformylglycineamide synthase | H2O + ATP + L-Glutamine + N-Formyl-GAR → ADP + Phosphate + L-Glutamate + 2 H+ + 5'-Phosphoribosylformylglycinamidine | cytosol | 6.3.5.3 | smc00494 and smc00488 and smc00493 | -
rxn02937: 2-(Formamido)-N1-(5-phosphoribosyl)acetamidine cyclo-ligase | ATP + 5'-Phosphoribosylformylglycinamidine ⇌ ADP + Phosphate + AIR | cytosol | 6.3.3.1 | smc00615 | -
rxn03147: Phosphoribosylaminoimidazolesuccinocarboxamide synthase | ATP + L-Aspartate + 5'-Phosphoribosyl-4-carboxy-5-aminoimidazole → ADP + Phosphate + 2 H+ + SAICAR | cytosol | 6.3.2.6 | smc00495 | -
rxn03136: 1-(5'-Phosphoribosyl)-5-amino-4-(N-succinocarboxamide)-imidazole AMP-lyase | SAICAR ⇌ Fumarate + AICAR | cytosol | 4.3.2.2 | smc00508 | -
rxn00800: Adenylosuccinate lyase | Adenylosuccinate ⇌ AMP + Fumarate | cytosol | 4.3.2.2 | smc00508 | -
rxn00237: Nucleoside disphosphate kinase: GDP | ATP + GDP ⇌ ADP + GTP | cytosol | 2.7.4.6 | smc00595 | -
rxn05233: Ribonucleotide reductase: GDP | GDP + H+ + trdrd → H2O + dGDP + trdox | cytosol | 1.17.4.1 | smc01237 | -
rxn01353: Nucleoside disphosphate kinase: dGDP | ATP + dGDP ⇌ ADP + dGTP | cytosol | 2.7.4.6 | smc00595 | -
rxn01352_c0: dGTP triphosphohydrolase | H2O + dGTP ⇌ H+ + Deoxyguanosine + Triphosphate | cytosol | 3.1.5.1 | smc02074 | -
rxn01446: Deoxyguanosine ribosyltransferase | Phosphate + Deoxyguanosine ⇌ Guanine + deoxyribose-1-phosphate | cytosol | 2.4.2.1, 2.4.2.4 | smc04123 | -
rxn01225: Guanine deaminase | H2O + H+ + Guanine → NH3 + XAN | cytosol | 3.5.4.3 | smb20849 or smb21293 | -
rxn01297: Hypoxanthine dehydrogenase | H2O + NAD + HYXN ⇌ NADH + H+ + XAN | cytosol | 1.17.1.4 | (smb21286 or smb21011) and (smb21287 or smb20846) | -
rxn01544: XMP phosphoribosyltransferase | PRPP + XAN → PPi + XMP | cytosol | 2.4.2.22, 2.4.2.8 | smc00945 | -
rxn00834: IMP dehydrogenase | H2O + NAD + IMP ⇌ NADH + H+ + XMP | cytosol | 1.1.1.205 | smc00815 | -
rxn00917: GMP synthase | H2O + ATP + L-Glutamine + XMP → PPi + AMP + L-Glutamate + 2 H+ + GMP | cytosol | 6.3.5.2 | smc00394 | -
rxn00913: GMP phosphatase | H2O + GMP → Phosphate + Guanosine | cytosol | 3.1.3.5 | smc04018 and smc02063 | -
rxn01548: Guanosine ribosyltransferase | Phosphate + Guanosine ⇌ Guanine + Ribose 1-phosphate | cytosol | 2.4.2.1, 2.4.2.15 | smc04123 | -
rxn00915: GMP phosphoribosyltransferase | PRPP + Guanine → PPi + GMP | cytosol | 2.4.2.22, 2.4.2.7, 2.4.2.8 | smc00945 | -
rxn01138: Adenosine ribosyltransferase | Phosphate + Adenosine ⇌ Adenine + Ribose 1-phosphate | cytosol | 2.4.2.1 | smc04123 | -
rxn01859: Deoxyadenosine ribosyltransferase | Phosphate + Deoxyadenosine ⇌ Adenine + deoxyribose-1-phosphate | cytosol | 2.4.2.1 | smc04123 | -
rxn00926: Adenine deaminase | H2O + H+ + Adenine → NH3 + HYXN | cytosol | 3.5.4.2 | sma1718 or smc01533 or smb21278 or sma1715 | -
rxn01985: Deoxyinosine ribosyltransferase | Phosphate + Deoxyinosine ⇌ HYXN + deoxyribose-1-phosphate | cytosol | 2.4.2.1, 2.4.2.4 | smc04123 | -
rxn00836: IMP:pyrophosphate phosphoribosyltransferase | PRPP + HYXN → PPi + IMP | cytosol | 2.4.2.8 | smc00719 | -
rxn00838: Adenylosuccinate synthetase | GTP + L-Aspartate + IMP → Phosphate + GDP + 2 H+ + Adenylosuccinate | cytosol | 6.3.4.4 | smc00643 | -
rxn00831: IMP phosphatase | H2O + IMP → Phosphate + Inosine | cytosol | 3.1.3.5, 3.1.3.99 | smc04018 and smc02063 | -
rxn01358: Inosine ribosyltransferase | Phosphate + Inosine ⇌ HYXN + Ribose 1-phosphate | cytosol | 2.4.2.1, 2.4.2.15 | smc04123 | -
rxn01649: Xanthosine ribosyltransferase | Phosphate + Xanthosine ⇌ XAN + Ribose 1-phosphate | cytosol | 2.4.2.-, 2.4.2.1 | smc04123 | -
rxn01522: Xanthine dehydrogenase | H2O + NAD + XAN → NADH + H+ + Urate | cytosol | 1.1.1.204, 1.17.1.4 | (smb21286 or smb21011) and (smb21287 or smb20846) | -
rxn01299_c0: Inosine ribohydrolase | H2O + Inosine → D-Ribose + HYXN | cytosol | 3.2.2.1, 3.2.2.2, 3.2.2.8 | smc03175 or smc01105 or smb21277 | -
rxn00139: AMP phosphoribosyltransferase | PRPP + Adenine → PPi + AMP | cytosol | 2.4.2.7, 2.4.2.8 | smc02698 | -
rxn00131: AMP phosphoribohydrolase | H2O + AMP ⇌ ribose-5-phosphate + Adenine | cytosol | 3.2.2.4 | smc02386 | -
rxn01226: Guanosine ribohydrolase | H2O + Guanosine → D-Ribose + Guanine | cytosol | 3.2.2.1, 3.2.2.8 | smc03175 or smc01105 or smb21277 | -
rxn01961: XMP phosphatase | H2O + XMP → Phosphate + Xanthosine | cytosol | 3.1.3.5 | smc04018 and smc02063 | -
rxn01545: Xanthosine ribohydrolase | H2O + Xanthosine → D-Ribose + XAN | cytosol | 3.2.2.1, 3.2.2.8 | smc03175 or smc01105 or smb21277 | -
rxn01509: dGMP kinase | ATP + dGMP ⇌ ADP + dGDP | cytosol | 2.7.4.12, 2.7.4.8 | smc00577 | -
rxn00097: Adenylate kinase: AMP | ATP + AMP ⇌ 2 ADP | cytosol | 2.7.4.3 | smc01288 | -
rxn05231: Ribonucleotide reductase: ADP | ADP + H+ + trdrd → H2O + dADP + trdox | cytosol | 1.17.4.1 | smc01237 | -
rxn00839: Nucleoside disphosphate kinase: dADP | ATP + dADP ⇌ ADP + dATP | cytosol | 2.7.4.6 | smc00595 | -
rxn01127: dAMP kinase | ATP + dAMP ⇌ ADP + dADP | cytosol | 2.7.4.11, 2.7.4.3 | smc01288 | -
rxn00114: ATP:carbamate phosphotransferase | ATP + CO2 + NH3 ⇌ ADP + 2 H+ + Carbamoylphosphate | cytosol | 2.7.2.2 | sma0697 | -
rxn01507: dAMP phosphatase | H2O + dAMP ⇌ Phosphate + Deoxyadenosine | cytosol | 3.1.3.5 | smc04018 and smc02063 | -
rxn01858: Deoxyadenosine deaminase | H2O + H+ + Deoxyadenosine → NH3 + Deoxyinosine | cytosol | 3.5.4.4 | smc04120 | -
rxn00132: AMP phosphatase | H2O + AMP → Phosphate + Adenosine | cytosol | 3.1.3.5 | smc04018 and smc02063 | -
rxn00927: Adenosine ribohydrolase | H2O + Adenosine → D-Ribose + Adenine | cytosol | 3.2.2.1, 3.2.2.7, 3.2.2.8 | smc03175 or smc01105 or smb21277 | -
rxn01137_c0: Adenosine aminohydrolase | H2O + H+ + Adenosine → NH3 + Inosine | cytosol | 3.5.4.4 | smc04120 | -
rxn01445: dGMP phosphatase | H2O + dGMP → Phosphate + Deoxyguanosine | cytosol | 3.1.3.5 | smc04018 and smc02063 | -
rxn01746: Allantoate deaminase | H2O + Allantoate ⇌ Urea + Ureidoglycolate | cytosol | 3.5.3.4 | smb21283 | -
rxn00562: (-)-Ureidoglycolate urea-lyase | Ureidoglycolate ⇌ Glyoxalate + Urea | cytosol | 4.3.2.3 | smb20873 or smb20677 | -
rxn00101: Urease | H2O + 2 H+ + Urea → CO2 + 2 NH3 | cytosol | 3.5.1.5 | smc01939 and smc01941 and smc01837 and smc01942 and smc01831 and smc01830 and smc01832 | -
rxn02102_c0: (S)-Ureidoglycolate:NAD+ oxidoreductase | NAD + Ureidoglycolate ⇌ NADH + H+ + Oxalurate | cytosol | 1.1.1.154, 1.1.1.350 | sma1459 | -
rxn02103_c0: (S)-Ureidoglycolate:NADP+ oxidoreductase | NADP + Ureidoglycolate ⇌ NADPH + H+ + Oxalurate | cytosol | 1.1.1.154 | sma1459 | -